A KEGG organism pathway
Organism: Klebsiella pneumoniae 32192 (Prokaryotes > Bacteria > Enterobacteria > Klebsiella)
Derived from the reference map by orthology, which does not show that the pathway is active here.

Reactions:
- Lactoyl-CoA => (S)-Lactate. Lactoyl-CoA + Acetate <=> (S)-Lactate + Acetyl-CoA (R05508, EC 2.8.3.1). Catalysed by propionate CoA-transferase: KU54_013070.
- Phenylacetaldehyde => Phenylacetic acid. Phenylacetaldehyde + NAD+ + H2O <=> Phenylacetic acid + NADH + H+ (R02536, EC 1.2.1.39). Catalysed by phenylacetaldehyde dehydrogenase: KU54_019670, KU54_014370.

The pathway described above: Styrene degradation - Klebsiella pneumoniae 32192
KEGG pathway kpne00643
Class: Metabolism > Xenobiotics biodegradation and metabolism
